Enterobacter-Hormaechei (paromita98/RECONSTRUCTION-OF-GENOME-SCALE-METABOLIC-MODEL): phytol degradation
Organism: Enterobacter hormaechei
80 reactions and 18 genes.

- H2O + NADP + 2,5-Dioxopentanoate <-> 2 H+ + 2-Oxoglutarate + NADPH in the cytosol. 2,5-dioxopentanoate:NADP+ 5-oxidoreductase (EC 1.2.1.26), encoded by NZ_CP035385_1_1187028_1185559 or NZ_CP035385_1_2208877_2210373 or NZ_CP035385_1_2261572_2263008 or NZ_CP035385_1_2338195_2339535 or NZ_CP035385_1_2487326_2485905 or NZ_CP035385_1_3870163_3868730 or NZ_CP035385_1_4301117_4299681 or NZ_CP035385_1_4646031_4644496 or NZ_CP035385_1_571692_573056 or NZ_CP035385_1_590638_589175.
- NAD + Ethanol <-> H+ + NADH + Acetaldehyde in the cytosol. Ethanol:NAD+ oxidoreductase (EC 1.1.1.1), encoded by NZ_CP035385_1_2650316_2652928 or NZ_CP035385_1_4024958_4026064.
- H2O + NAD + Acetaldehyde -> 2 H+ + NADH + Acetate in the cytosol. Acetaldehyde:NAD+ oxidoreductase (EC 1.2.1.5), encoded by NZ_CP035385_1_1187031_1185580 or NZ_CP035385_1_2208877_2210373 or NZ_CP035385_1_2261572_2263008 or NZ_CP035385_1_2338195_2339535 or NZ_CP035385_1_2487353_2485905 or NZ_CP035385_1_3870163_3868730 or NZ_CP035385_1_4301117_4299681 or NZ_CP035385_1_4646031_4644496 or NZ_CP035385_1_571692_573056 or NZ_CP035385_1_590638_589175.
- 2 H+ + NADH + beta-Alanine <-> H2O + NAD + 3-Aminopropanal in the cytosol. 3-aminopropanal:NAD+ oxidoreductase (EC 1.2.1.19, 1.5.1.35), encoded by NZ_CP035385_1_1187031_1185580 or NZ_CP035385_1_2208877_2210373 or NZ_CP035385_1_2261572_2263008 or NZ_CP035385_1_2487353_2485905 or NZ_CP035385_1_3870163_3868730 or NZ_CP035385_1_4301117_4299681 or NZ_CP035385_1_4646031_4644496 or NZ_CP035385_1_571692_573056 or NZ_CP035385_1_590638_589175.
- NAD + Glycerol <-> H+ + NADH + D-Glyceraldehyde in the cytosol. Glycerol:NAD+ oxidoreductase (EC 1.1.1.1), encoded by NZ_CP035385_1_2650316_2652928 or NZ_CP035385_1_4016296_4017114 or NZ_CP035385_1_4024958_4026064.
- H2O + NAD + D-Glyceraldehyde -> 2 H+ + NADH + Glycerate in the cytosol. D-Glyceraldehyde:NAD+ oxidoreductase (EC 1.2.1.3, 1.1.1.70), encoded by NZ_CP035385_1_1187028_1185559 or NZ_CP035385_1_2208877_2210373 or NZ_CP035385_1_2261572_2263008 or NZ_CP035385_1_2487326_2485905 or NZ_CP035385_1_3870163_3868730 or NZ_CP035385_1_4301117_4299681 or NZ_CP035385_1_4646031_4644496 or NZ_CP035385_1_571692_573056 or NZ_CP035385_1_590638_589175.
- ATP + CoA + Butyrate -> PPi + H+ + AMP + Butyryl-CoA in the cytosol. Butanoate:CoA ligase (AMP-forming) (EC 6.2.1.3), no gene assigned.
- H+ + NADPH + (2E)-Hexadecenoyl-CoA -> NADP + Palmitoyl-CoA in the cytosol. hexadecanoyl-CoA:NADP+ trans-2-oxidoreductase (EC 1.3.1.8), encoded by NZ_CP035385_1_3871759_3870968.
- ATP + CoA + Palmitate -> PPi + H+ + AMP + Palmitoyl-CoA in the cytosol. Palmitate:CoA ligase (AMP-forming) (EC 6.2.1.3), no gene assigned.
- H2O + NADP + 4-Aminobutanal -> 2 H+ + NADPH + GABA in the cytosol. 4-Aminobutyraldehyde:NAD+ oxidoreductase (EC 1.2.1.3, 1.1.1.70), encoded by NZ_CP035385_1_1187028_1185559 or NZ_CP035385_1_2208877_2210373 or NZ_CP035385_1_2261572_2263008 or NZ_CP035385_1_2487326_2485905 or NZ_CP035385_1_3870163_3868730 or NZ_CP035385_1_4301117_4299681 or NZ_CP035385_1_4646031_4644496 or NZ_CP035385_1_571692_573056 or NZ_CP035385_1_590638_589175.
- NAD + Retinol <-> H+ + NADH + Retinal in the cytosol. Retinol:NAD+ oxidoreductase (EC 1.1.1.1), encoded by NZ_CP035385_1_2650316_2652928 or NZ_CP035385_1_4024958_4026064.
- H+ + NADH + Propanal <-> NAD + Optal in the cytosol. Propane-1,3-diol:NAD+ 1-oxidoreductase (EC 1.1.1.1), encoded by NZ_CP035385_1_2650316_2652928 or NZ_CP035385_1_4024958_4026064 or NZ_CP035385_1_4749093_4750232.
- H2O + NAD + 4-Aminobutanal -> 2 H+ + NADH + GABA in the cytosol. 4-aminobutanal:NAD+ 1-oxidoreductase (EC 1.2.1.19, 1.5.1.35), encoded by NZ_CP035385_1_1187028_1185559 or NZ_CP035385_1_2208877_2210373 or NZ_CP035385_1_2261572_2263008 or NZ_CP035385_1_2487326_2485905 or NZ_CP035385_1_3870163_3868730 or NZ_CP035385_1_4301117_4299681 or NZ_CP035385_1_4646031_4644496 or NZ_CP035385_1_571692_573056 or NZ_CP035385_1_590638_589175.
- NAD + 2-phenylethanol <-> H+ + NADH + alpha-Tolualdehyde in the cytosol. Phenylethylalcohol:NAD+ oxidoreductase (EC 1.1.1.1), encoded by NZ_CP035385_1_2650316_2652928 or NZ_CP035385_1_4024958_4026064.
- H2O + NAD + Indoleacetaldehyde <-> 2 H+ + NADH + Indoleacetate in the cytosol. Indole-3-acetaldehyde:NAD+ oxidoreductase (EC 1.2.1.3, 1.1.1.70), encoded by NZ_CP035385_1_1187028_1185559 or NZ_CP035385_1_2208877_2210373 or NZ_CP035385_1_2261572_2263008 or NZ_CP035385_1_2487326_2485905 or NZ_CP035385_1_3870163_3868730 or NZ_CP035385_1_4301117_4299681 or NZ_CP035385_1_4646031_4644496 or NZ_CP035385_1_571692_573056 or NZ_CP035385_1_590638_589175.
- H2O + NAD + 2-Propyn-1-al <-> 2 H+ + NADH + Propynoate in the cytosol. 2-Propyn-1-al:NAD+ oxidoreductase (EC 1.2.1.3, 1.1.1.70), encoded by NZ_CP035385_1_1187028_1185559 or NZ_CP035385_1_2208877_2210373 or NZ_CP035385_1_2261572_2263008 or NZ_CP035385_1_2487326_2485905 or NZ_CP035385_1_3870163_3868730 or NZ_CP035385_1_4301117_4299681 or NZ_CP035385_1_4646031_4644496 or NZ_CP035385_1_571692_573056 or NZ_CP035385_1_590638_589175.
- 2 H2O + NAD + Glucurone -> 3 H+ + NADH + D-Glucarate in the cytosol. D-Glucuronolactone:NAD+ oxidoreductase (EC 1.2.1.3, 1.1.1.70), encoded by NZ_CP035385_1_1187028_1185559 or NZ_CP035385_1_2208877_2210373 or NZ_CP035385_1_2261572_2263008 or NZ_CP035385_1_2487326_2485905 or NZ_CP035385_1_3870163_3868730 or NZ_CP035385_1_4301117_4299681 or NZ_CP035385_1_4646031_4644496 or NZ_CP035385_1_571692_573056 or NZ_CP035385_1_590638_589175.
- H2O + NAD + 4-Trimethylammoniobutanal <-> 2 H+ + NADH + gamma-butyrobetaine in the cytosol. 4-Trimethylammoniobutanal:NAD+ 1-oxidoreductase (EC 1.2.1.47), encoded by NZ_CP035385_1_1187028_1185559 or NZ_CP035385_1_2208877_2210373 or NZ_CP035385_1_2261572_2263008 or NZ_CP035385_1_2487326_2485905 or NZ_CP035385_1_3870163_3868730 or NZ_CP035385_1_4301117_4299681 or NZ_CP035385_1_4646031_4644496 or NZ_CP035385_1_571692_573056 or NZ_CP035385_1_590638_589175.
- H2O + NAD + Protocatechuatealdehyde <-> 2 H+ + NADH + Homoprotocatechuate in the cytosol. 3,4-Dihydroxyphenylacetaldehyde:NAD+ oxidoreductase (EC 1.2.1.29), encoded by NZ_CP035385_1_1187031_1185580 or NZ_CP035385_1_2208877_2210373 or NZ_CP035385_1_2261572_2263008 or NZ_CP035385_1_2338195_2339535 or NZ_CP035385_1_2487353_2485905 or NZ_CP035385_1_3870163_3868730 or NZ_CP035385_1_4301126_4299681 or NZ_CP035385_1_4646031_4644496 or NZ_CP035385_1_571692_573056 or NZ_CP035385_1_590638_589175.
- H+ + NADPH + (2E)-Octenoyl-CoA -> NADP + Octanoyl-CoA in the cytosol. trans-Oct-2-enoyl-CoA reductase (EC 1.3.1.8), encoded by NZ_CP035385_1_3871759_3870968.
- H+ + NADPH + (2E)-Dodecenoyl-CoA -> NADP + Lauroyl-CoA in the cytosol. trans-Dodec-2-enoyl-CoA reductase (EC 1.3.1.8), encoded by NZ_CP035385_1_3871759_3870968.
- H2O + NAD + 3-Oxo-2-methylpropanoate <-> 2 H+ + NADH + Methylmalonate in the cytosol. (S)-Methylmalonate semialdehyde:NAD+ oxidoreductase (EC 1.2.1.3, 1.1.1.70), encoded by NZ_CP035385_1_1187028_1185559 or NZ_CP035385_1_2208877_2210373 or NZ_CP035385_1_2261572_2263008 or NZ_CP035385_1_2487326_2485905 or NZ_CP035385_1_3870163_3868730 or NZ_CP035385_1_4301117_4299681 or NZ_CP035385_1_4646031_4644496 or NZ_CP035385_1_571692_573056 or NZ_CP035385_1_590638_589175.
- H+ + NADPH + (2E)-Tetradecenoyl-CoA -> NADP + Myristoyl-CoA in the cytosol. trans-Tetradec-2-enoyl-CoA reductase (EC 1.3.1.8), encoded by NZ_CP035385_1_3871759_3870968.
- H2O + NAD + Imidazole acetaldehyde <-> 2 H+ + NADH + 4-Imidazoleacetate in the cytosol. Imidazole acetaldehyde:NAD+ oxidoreductase (EC 1.2.1.3, 1.1.1.70), encoded by NZ_CP035385_1_1187028_1185559 or NZ_CP035385_1_2208877_2210373 or NZ_CP035385_1_2261572_2263008 or NZ_CP035385_1_2487326_2485905 or NZ_CP035385_1_3870163_3868730 or NZ_CP035385_1_4301117_4299681 or NZ_CP035385_1_4646031_4644496 or NZ_CP035385_1_571692_573056 or NZ_CP035385_1_590638_589175.
- NAD + Tyrosol <-> H+ + NADH + 4-Hydroxyphenylacetaldehyde in the cytosol. 4-Hydroxyphenylethanol:NAD+ oxidoreductase (EC 1.1.1.1), encoded by NZ_CP035385_1_2650316_2652928 or NZ_CP035385_1_4024958_4026064.
- H+ + NADPH + (2E)-Decenoyl-CoA -> NADP + Decanoyl-CoA in the cytosol. trans-Dec-2-enoyl-CoA reductase (EC 1.3.1.8), encoded by NZ_CP035385_1_3871759_3870968.
- NAD + 5beta-Cholestane-3alpha,7alpha,26-triol <-> H+ + NADH + 3alpha,7alpha-Dihydroxy-5beta-cholestan-26-al in the cytosol. rxn03282 (EC 1.1.1.1), encoded by NZ_CP035385_1_2650316_2652928 or NZ_CP035385_1_4024958_4026064.
- H2O + NAD + 3alpha,7alpha-Dihydroxy-5beta-cholestan-26-al <-> 2 H+ + NADH + 3alpha,7alpha-Dihydroxy-5beta-cholestanate in the cytosol. 3alpha,7alpha-Dihydroxy-5beta-cholestan-26-al:NAD+ oxidoreductase (EC 1.2.1.3, 1.1.1.70), encoded by NZ_CP035385_1_1187028_1185559 or NZ_CP035385_1_2208877_2210373 or NZ_CP035385_1_2261572_2263008 or NZ_CP035385_1_2487326_2485905 or NZ_CP035385_1_3870163_3868730 or NZ_CP035385_1_4301117_4299681 or NZ_CP035385_1_4646031_4644496 or NZ_CP035385_1_571692_573056 or NZ_CP035385_1_590638_589175.
- NAD + 3,4-Dihydroxyphenylethyleneglycol <-> H+ + NADH + 3,4-Dihydroxymandelaldehyde in the cytosol. 3,4-Dihydroxyphenylethyleneglycol:NAD+ oxidoreductase (EC 1.1.1.1), encoded by NZ_CP035385_1_2650316_2652928 or NZ_CP035385_1_4024958_4026064.
- H2O + NAD + 3,4-Dihydroxymandelaldehyde <-> 2 H+ + NADH + Dihydroxymandelic acid in the cytosol. 3,4-Dihydroxymandelaldehyde:NAD+ oxidoreductase (EC 1.2.1.5), encoded by NZ_CP035385_1_1187031_1185580 or NZ_CP035385_1_2208877_2210373 or NZ_CP035385_1_2261572_2263008 or NZ_CP035385_1_2338195_2339535 or NZ_CP035385_1_2487353_2485905 or NZ_CP035385_1_3870163_3868730 or NZ_CP035385_1_4301117_4299681 or NZ_CP035385_1_4646031_4644496 or NZ_CP035385_1_571692_573056 or NZ_CP035385_1_590638_589175.
- H2O + NAD + 3-Methoxy-4-hydroxyphenylglycolaldehyde <-> 2 H+ + NADH + Vanillylmandelic acid in the cytosol. 3-Methoxy-4-hydroxyphenylglycolaldehyde:NAD+ oxidoreductase (EC 1.2.1.5), encoded by NZ_CP035385_1_1187031_1185580 or NZ_CP035385_1_2208877_2210373 or NZ_CP035385_1_2261572_2263008 or NZ_CP035385_1_2338195_2339535 or NZ_CP035385_1_2487353_2485905 or NZ_CP035385_1_3870163_3868730 or NZ_CP035385_1_4301117_4299681 or NZ_CP035385_1_4646031_4644496 or NZ_CP035385_1_571692_573056 or NZ_CP035385_1_590638_589175.
- H2O + NAD + 5-Hydroxyindoleacetaldehyde <-> 2 H+ + NADH + 5-Hydroxyindoleacetate in the cytosol. 5-Hydroxyindoleacetaldehyde:NAD+ oxidoreductase (EC 1.2.1.3, 1.1.1.70), encoded by NZ_CP035385_1_1187028_1185559 or NZ_CP035385_1_2208877_2210373 or NZ_CP035385_1_2261572_2263008 or NZ_CP035385_1_2487326_2485905 or NZ_CP035385_1_3870163_3868730 or NZ_CP035385_1_4301117_4299681 or NZ_CP035385_1_4646031_4644496 or NZ_CP035385_1_571692_573056 or NZ_CP035385_1_590638_589175.
- H2O + NAD + N4-Acetylaminobutanal <-> 2 H+ + NADH + 4-Acetamidobutanoate in the cytosol. N4-Acetylaminobutanal:NAD+ oxidoreductase (EC 1.2.1.3, 1.1.1.70), encoded by NZ_CP035385_1_1187028_1185559 or NZ_CP035385_1_2208877_2210373 or NZ_CP035385_1_2261572_2263008 or NZ_CP035385_1_2487326_2485905 or NZ_CP035385_1_3870163_3868730 or NZ_CP035385_1_4301117_4299681 or NZ_CP035385_1_4646031_4644496 or NZ_CP035385_1_571692_573056 or NZ_CP035385_1_590638_589175.
- H2O + NAD + 2-Chloroethanal <-> 2 H+ + NADH + Chloroacetic acid in the cytosol. Chloroacetaldehyde:NAD+ oxidoreductase (EC 1.2.1.3, 1.1.1.70), encoded by NZ_CP035385_1_1187028_1185559 or NZ_CP035385_1_2208877_2210373 or NZ_CP035385_1_2261572_2263008 or NZ_CP035385_1_2487326_2485905 or NZ_CP035385_1_3870163_3868730 or NZ_CP035385_1_4301117_4299681 or NZ_CP035385_1_4646031_4644496 or NZ_CP035385_1_571692_573056 or NZ_CP035385_1_590638_589175.
- NAD + Isoamyl alcohol <-> H+ + NADH + 3-Methylbutanal in the cytosol. 3-Methylbutanol:NAD(P) oxidoreductase (EC 1.1.1.1), encoded by NZ_CP035385_1_2650316_2652928 or NZ_CP035385_1_4024958_4026064.
- H2O + NAD + Perillaldehyde <-> 2 H+ + NADH + Perillic acid in the cytosol. Aldehyde:NAD+ oxidoreductase (EC 1.2.1.3, 1.1.1.70), encoded by NZ_CP035385_1_1187028_1185559 or NZ_CP035385_1_2208877_2210373 or NZ_CP035385_1_2261572_2263008 or NZ_CP035385_1_2487326_2485905 or NZ_CP035385_1_3870163_3868730 or NZ_CP035385_1_4301117_4299681 or NZ_CP035385_1_4646031_4644496 or NZ_CP035385_1_571692_573056 or NZ_CP035385_1_590638_589175.
- NAD + 1-Naphthalenemethanol <-> H+ + NADH + 1-Naphthaldehyde in the cytosol. 1-hydroxymethylnaphthalene:NAD+ oxidoreductase (EC 1.1.1.1), encoded by NZ_CP035385_1_2650316_2652928 or NZ_CP035385_1_4024958_4026064.
- NAD + (2-Naphthyl)methanol <-> H+ + NADH + 2-Naphthaldehyde in the cytosol. (2-naphthyl)methanol:NAD+ oxidoreductase (EC 1.1.1.1), encoded by NZ_CP035385_1_2650316_2652928 or NZ_CP035385_1_4024958_4026064.
- H+ + NADPH + (2E)-Hexenoyl-CoA -> NADP + Hexanoyl-CoA in the cytosol. trans-Hex-2-enoyl-CoA reductase (EC 1.3.1.8), encoded by NZ_CP035385_1_3871759_3870968.
- H+ + NADH + Chloral hydrate -> H2O + NAD + Trichloroethanol in the cytosol. Trichloroethanol:NAD+ oxidoreductase (EC 1.1.1.1), encoded by NZ_CP035385_1_2650316_2652928 or NZ_CP035385_1_4024958_4026064.
- ATP + CoA + fa1 -> PPi + AMP + fa1coa in the cytosol. FACOAL140(ISO) (EC 6.2.1.3), no gene assigned.
- ATP + CoA + fa4 -> PPi + AMP + fa4coa in the cytosol. FACOAL150(anteiso) (EC 6.2.1.3), no gene assigned.
- ATP + CoA + fa3 -> PPi + AMP + fa3coa in the cytosol. FACOAL150(ISO) (EC 6.2.1.3), no gene assigned.
- ATP + CoA + fa6 -> PPi + AMP + fa6coa in the cytosol. FACOAL160(ISO) (EC 6.2.1.3), no gene assigned.
- ATP + CoA + fa12 -> PPi + AMP + fa12coa in the cytosol. FACOAL170(anteiso) (EC 6.2.1.3), no gene assigned.
- ATP + CoA + fa11 -> PPi + AMP + fa11coa in the cytosol. FACOAL170(ISO) (EC 6.2.1.3), no gene assigned.
- ATP + CoA + Myristic acid -> PPi + H+ + AMP + Myristoyl-CoA in the cytosol. acyl-coenzyme A ligase (EC 6.2.1.3), no gene assigned.
- NADPH + (2E)-Octadecenoyl-CoA -> NADP + strcoa in the cytosol. rxn07575 (EC 1.3.1.38), no gene assigned.
- ATP [cytosol] + CoA [cytosol] + H+ [extracellular space] + Decanoate [extracellular space] -> PPi [cytosol] + 2 H+ [cytosol] + AMP [cytosol] + Decanoyl-CoA [cytosol]. fatty-acid-CoA ligase (decanoate transport via vectoral Co-A coupling) (EC 6.2.1.3), no gene assigned.
- ATP [cytosol] + CoA [cytosol] + H+ [extracellular space] + ddca [extracellular space] -> PPi [cytosol] + 2 H+ [cytosol] + AMP [cytosol] + Lauroyl-CoA [cytosol]. fatty-acid-CoA ligase (dodecanoate transport via vectoral Co-A coupling) (EC 6.2.1.3), no gene assigned.
- ATP [cytosol] + CoA [cytosol] + H+ [extracellular space] + Myristic acid [extracellular space] -> PPi [cytosol] + 2 H+ [cytosol] + AMP [cytosol] + Myristoyl-CoA [cytosol]. fatty-acid-CoA ligase (tetradecanoate transport via vectoral Co-A coupling) (EC 6.2.1.3), no gene assigned.
- ATP [cytosol] + CoA [cytosol] + H+ [extracellular space] + tetradecenoate [extracellular space] -> PPi [cytosol] + H+ [cytosol] + AMP [cytosol] + Tetradecenoyl-CoA [cytosol]. fatty-acid-CoA ligase (tetradecenoate transport via vectoral Co-A coupling) (EC 6.2.1.3), no gene assigned.
- ATP [cytosol] + CoA [cytosol] + H+ [extracellular space] + Palmitate [extracellular space] -> PPi [cytosol] + 2 H+ [cytosol] + AMP [cytosol] + Palmitoyl-CoA [cytosol]. fatty-acid-CoA ligase (hexadecanoate transport via vectoral Co-A coupling) (EC 6.2.1.3), no gene assigned.
- ATP [cytosol] + CoA [cytosol] + H+ [extracellular space] + hexadecenoate [extracellular space] -> PPi [cytosol] + H+ [cytosol] + AMP [cytosol] + Hexadecenoyl-CoA [cytosol]. fatty-acid-CoA ligase (hexadecenoate transport via vectoral Co-A coupling) (EC 6.2.1.3), no gene assigned.
- ATP [cytosol] + CoA [cytosol] + H+ [extracellular space] + ocdca [extracellular space] -> PPi [cytosol] + 2 H+ [cytosol] + AMP [cytosol] + strcoa [cytosol]. fatty-acid-CoA ligase (octadecanoate transport via vectoral Co-A coupling) (EC 6.2.1.3), no gene assigned.
- ATP [cytosol] + CoA [cytosol] + H+ [extracellular space] + octadecenoate [extracellular space] -> PPi [cytosol] + H+ [cytosol] + AMP [cytosol] + Octadecenoyl-CoA [cytosol]. fatty-acid-CoA ligase (octadecenoate transport via vectoral Co-A coupling) (EC 6.2.1.3), no gene assigned.
- ATP [cytosol] + CoA [cytosol] + H+ [extracellular space] + Hexanoate [extracellular space] -> PPi [cytosol] + 2 H+ [cytosol] + AMP [cytosol] + Hexanoyl-CoA [cytosol]. fatty-acid-CoA ligase (hexanoate transport via vectoral Co-A coupling) (EC 6.2.1.3), no gene assigned.
- ATP [cytosol] + CoA [cytosol] + H+ [extracellular space] + octanoate [extracellular space] -> PPi [cytosol] + 2 H+ [cytosol] + AMP [cytosol] + Octanoyl-CoA [cytosol]. fatty-acid-CoA ligase (octanoate transport via vectoral Co-A coupling) (EC 6.2.1.3), no gene assigned.
- ATP + CoA + octadecynoate -> PPi + AMP + Octadecynoyl-CoA in the cytosol. fatty-acid--CoA ligase (octadecynoate) (EC 6.2.1.3), no gene assigned.
- ATP + CoA + ocdca -> PPi + H+ + AMP + strcoa in the cytosol. acyl-coenzyme A ligase (EC 6.2.1.3), no gene assigned.
- ATP + CoA + ddca -> PPi + H+ + AMP + Lauroyl-CoA in the cytosol. acyl-coenzyme A ligase (EC 6.2.1.3), no gene assigned.
- ATP + CoA + Decanoate -> PPi + H+ + AMP + Decanoyl-CoA in the cytosol. fatty-acid--CoA ligase (decanoate), peroxisomal (EC 6.2.1.3), no gene assigned.
- H2O + NAD + octanal <-> 2 H+ + NADH + octanoate in the cytosol. 1-octanal dehydrogenase (NAD+) (EC 1.2.1.3, 1.1.1.70), encoded by NZ_CP035385_1_1187028_1185559 or NZ_CP035385_1_2208877_2210373 or NZ_CP035385_1_2261572_2263008 or NZ_CP035385_1_2487326_2485905 or NZ_CP035385_1_3870163_3868730 or NZ_CP035385_1_4301117_4299681 or NZ_CP035385_1_4646031_4644496 or NZ_CP035385_1_571692_573056 or NZ_CP035385_1_590638_589175.
- ATP + CoA + octanoate -> PPi + H+ + AMP + Octanoyl-CoA in the cytosol. octanoyl-CoA ligase (EC 6.2.1.3), no gene assigned.
- H2O + NAD + 1-Octanal <-> 2 H+ + NADH + octanoate in the cytosol. fatty aldehyde dehydrogenase (EC 1.2.1.3, 1.1.1.70), encoded by NZ_CP035385_1_1187028_1185559 or NZ_CP035385_1_2208877_2210373 or NZ_CP035385_1_2261572_2263008 or NZ_CP035385_1_2487326_2485905 or NZ_CP035385_1_3870163_3868730 or NZ_CP035385_1_4301117_4299681 or NZ_CP035385_1_4646031_4644496 or NZ_CP035385_1_571692_573056 or NZ_CP035385_1_590638_589175.
- ATP + CoA + Fatty acid (Iso-C16:1) <-> PPi + H+ + AMP + Iso-C16:1 CoA in the cytosol. fatty-acid--CoA ligase (Iso-C16:1) (EC 6.2.1.3), no gene assigned.
- ATP + CoA + Fatty acid (Anteiso-C17:1) <-> PPi + H+ + AMP + Anteiso-C17:1 CoA in the cytosol. fatty-acid--CoA ligase (anteiso-C17:1) (EC 6.2.1.3), no gene assigned.
- ATP + CoA + Fatty acid (Iso-C17:1) <-> PPi + H+ + AMP + Iso-C17:1 CoA in the cytosol. fatty-acid--CoA ligase (Iso-C17:1) (EC 6.2.1.3), no gene assigned.
- ATP + CoA + fa1 -> PPi + AMP + Iso-C14:0 CoA in the cytosol. fatty-acid--CoA ligase (Iso-C14:0) (EC 6.2.1.3), no gene assigned.
- ATP + CoA + fa4 -> PPi + AMP + Anteiso-C15:0 CoA in the cytosol. fatty-acid--CoA ligase (anteiso-C15:0) (EC 6.2.1.3), no gene assigned.
- ATP + CoA + fa3 -> PPi + AMP + Iso-C15:0 CoA in the cytosol. fatty-acid--CoA ligase (Iso-C15:0) (EC 6.2.1.3), no gene assigned.
- ATP + CoA + fa6 -> PPi + AMP + Iso-C16:0 CoA in the cytosol. fatty-acid--CoA ligase (Iso-C16:0) (EC 6.2.1.3), no gene assigned.
- ATP + CoA + fa11 -> PPi + AMP + Iso-C17:0 CoA in the cytosol. fatty-acid--CoA ligase (Iso-C17:0) (EC 6.2.1.3), no gene assigned.
- H+ + NADH + Aldophosphamide <-> NAD + Alcophosphamide in the cytosol. alcophosphamide:NAD+ oxidoreductase (EC 1.1.1.1), encoded by NZ_CP035385_1_2650316_2652928 or NZ_CP035385_1_4024958_4026064.
- NAD + 2-Phenyl-1,3-propanediol monocarbamate <-> H+ + NADH + 3-Carbamoyl-2-phenylpropionaldehyde in the cytosol. 2-phenyl-1,3-propanediol monocarbamate:NAD+ oxidoreductase (EC 1.1.1.1), encoded by NZ_CP035385_1_2650316_2652928 or NZ_CP035385_1_4024958_4026064.
- NAD + 4-Hydroxy-5-phenyltetrahydro-1,3-oxazin-2-one <-> H+ + NADH + 5-Phenyl-1,3-oxazinane-2,4-dione in the cytosol. 4-hydroxy-5-phenyltetrahydro-1,3-oxazin-2-one:NAD+ oxidoreductase (EC 1.1.1.1), encoded by NZ_CP035385_1_2650316_2652928 or NZ_CP035385_1_4024958_4026064.
- ATP + CoA + Oleate -> PPi + H+ + AMP + cis-octadec-9-enoyl-coa in the cytosol. acyl coa transferase (c18:1(c9)) (EC 6.2.1.3), no gene assigned.
- NAD + trans-3-Chloro-2-propene-1-ol <-> H+ + NADH + 3-Chloroallyl aldehyde in the cytosol. trans-3-Chloro-2-propene-1-ol:NAD+ oxidoreductase (EC 1.1.1.1), encoded by NZ_CP035385_1_2650316_2652928 or NZ_CP035385_1_4024958_4026064.
- NAD + cis-3-Chloro-2-propene-1-ol <-> H+ + NADH + cis-3-Chloroallyl aldehyde in the cytosol. cis-3-Chloro-2-propene-1-ol:NAD+ oxidoreductase (EC 1.1.1.1), encoded by NZ_CP035385_1_2650316_2652928 or NZ_CP035385_1_4024958_4026064.
- H2O + NAD + 3-Butyn-1-al <-> 2 H+ + NADH + 3-Butynoate in the cytosol. 3-Butyn-1-al:NAD+ oxidoreductase (EC 1.2.1.3, 1.1.1.70), encoded by NZ_CP035385_1_1187028_1185559 or NZ_CP035385_1_2208877_2210373 or NZ_CP035385_1_2261572_2263008 or NZ_CP035385_1_2487326_2485905 or NZ_CP035385_1_3870163_3868730 or NZ_CP035385_1_4301117_4299681 or NZ_CP035385_1_4646031_4644496 or NZ_CP035385_1_571692_573056 or NZ_CP035385_1_590638_589175.